One subsystem of 1122984.13 (emmamglass/PATHGENN), a genome-scale metabolic model of Prevotella intermedia ATCC 25611 = DSM 20706: 14 reactions and 14 genes.
The model file names no subsystems; reactions are grouped by the subsystem or pathway that their identifiers have in BiGG, VMH, KEGG or MetaCyc, so a group may be only a fragment of its pathway.
Gene identifiers with a prefix, such as pfus:ADJ77_08255, appear to be sequence matches in KEGG and can belong to other species.

1. Shikimate 5-Dehydrogenase, EC 1.1.1.25, 1.1.1.282
   Shikimate + NADP <-> NADPH + H+ + 3-Dehydroshikimate  (cytosol)
   Genes: pfus:ADJ77_08255 or puv:PUV_21100

2. 3-DEHYDROQUINATE-DEHYDRATASE-RXN, EC 4.2.1.10
   5-Dehydroquinate <-> 3-Dehydroshikimate + H2O  (cytosol)
   Genes: pit:PIN17_A0738 or puv:PUV_21100

3. L-arogenate:2-oxoglutarate aminotransferase, EC 2.6.1.57, 2.6.1.78
   Pretyrosine + Oxaloacetate <-> L-Aspartate + Prephenate  (cytosol)
   Genes: mdv:C5Q96_00430

4. ATP:shikimate 3-phosphotransferase, EC 2.7.1.71
   ATP + Shikimate <-> ADP + H+ + 3-phosphoshikimate  (cytosol)
   Genes: pit:PIN17_A0446

5. 3-Phosphoshikimate 1-Carboxyvinyltransferase, EC 2.5.1.19
   3-phosphoshikimate + Phosphoenolpyruvate -> 5-O--1-Carboxyvinyl-3-phosphoshikimate + Phosphate  (cytosol)
   Genes: pit:PIN17_A1952 or emg:BBD33_02220

6. Chorismate Synthase, EC 4.2.3.5
   5-O--1-Carboxyvinyl-3-phosphoshikimate -> Phosphate + Chorismate  (cytosol)
   Genes: pit:PIN17_A1156

7. Chorismate Mutase, EC 5.4.99.5
   Chorismate -> Prephenate  (cytosol)
   Genes: pit:PIN17_A1829

8. ANS, EC 4.1.3.27
   L-Glutamine + Chorismate -> Pyruvate + L-Glutamate + H+ + Anthranilate  (cytosol)
   Genes: pit:PIN17_A1708

9. ANPRT, EC 2.4.2.18
   Anthranilate + PRPP -> N-5-phosphoribosyl-anthranilate + PPi + H+  (cytosol)
   Genes: daa:AKL17_1428

10. Pra Isomerase, EC 5.3.1.24
   N-5-phosphoribosyl-anthranilate <-> 1-(2-carboxyphenylamino)-1-deoxyribulose 5-phosphate  (cytosol)
   Genes: pit:PIN17_A1709

11. 1-(2-Carboxyphenylamino)-1-deoxy-D-ribulose-5-phosphate, EC 4.1.1.48
   1-(2-carboxyphenylamino)-1-deoxyribulose 5-phosphate + H+ -> Indoleglycerol phosphate + H2O + CO2  (cytosol)
   Genes: pit:PIN17_A1710

12. Chorismate Pyruvate-Lyase (Amino-Accepting; Anthranilate-Forming), EC 4.1.3.27
   NH3 + Chorismate -> H2O + Pyruvate + H+ + Anthranilate  (cytosol)
   Genes: pit:PIN17_A1708

13. Phosphoenolpyruvate:D-Erythrose-4-Phosphate C-(1-Carboxyvinyl)Transferase (Phosphate Hydrolysing, 2-Carboxy-2-Oxoethyl-Forming), EC 2.5.1.54, 4.1.2.15
   H2O + Phosphoenolpyruvate + D-Erythrose4-phosphate -> DAHP + Phosphate  (cytosol)

14. 3-Dehydroquinate-Synthase-Rxn.D, EC 4.2.3.4
   DAHP -> Phosphate + 5-Dehydroquinate  (cytosol)
   Genes: pit:PIN17_A1101

Genes: pit:PIN17_A1952, emg:BBD33_02220, pit:PIN17_A1829, pit:PIN17_A0738, puv:PUV_21100, pfus:ADJ77_08255, pit:PIN17_A1710, mdv:C5Q96_00430, daa:AKL17_1428, pit:PIN17_A1101, pit:PIN17_A1709, pit:PIN17_A1708, pit:PIN17_A0446, pit:PIN17_A1156

Subsystem: Phenylalanine, tyrosine and tryptophan biosynthesis